# Cardiolipin Biosynthesis CL(16:1(9Z)/18:0/18:1(9Z)/18:1(11Z)) (SMP0069067, PW070080)

Organism: Mus musculus
Category: Metabolic

## Description
Cardiolipin (CL) is an important component of the inner mitochondrial membrane where it constitutes about 20% of the total lipid composition. It is essential for the optimal function of numerous enzymes that are involved in mitochondrial energy metabolism (Wikipedia). Cardiolipin biosynthesis occurs mainly in the mitochondria, but there also exists an alternative synthesis route for CDP-diacylglycerol that takes place in the endoplasmic reticulum. This second route may supplement this pathway. All membrane-localized enzymes are coloured dark green in the image. First, dihydroxyacetone phosphate (or glycerone phosphate) from glycolysis is used by the cytosolic enzyme glycerol-3-phosphate dehydrogenase [NAD(+)] to synthesize sn-glycerol 3-phosphate. Second, the mitochondrial outer membrane enzyme glycerol-3-phosphate acyltransferase esterifies an acyl-group to the sn-1 position of sn-glycerol 3-phosphate to form 1-acyl-sn-glycerol 3-phosphate (lysophosphatidic acid or LPA). Third, the enzyme 1-acyl-sn-glycerol-3-phosphate acyltransferase converts LPA into phosphatidic acid (PA or 1,2-diacyl-sn-glycerol 3-phosphate) by esterifying an acyl-group to the sn-2 position of the glycerol backbone. PA is then transferred to the inner mitochondrial membrane to continue cardiolipin synthesis. Fourth, magnesium-dependent phosphatidate cytidylyltransferase catalyzes the conversion of PA into CDP-diacylglycerol. Fifth, CDP-diacylglycerol--glycerol-3-phosphate 3-phosphatidyltransferase synthesizes phosphatidylglycerophosphate (PGP). Sixth, phosphatidylglycerophosphatase and protein-tyrosine phosphatase dephosphorylates PGP to form phosphatidylglycerol (PG). Last, cardiolipin synthase catalyzes the synthesis of cardiolipin by transferring a phosphatidyl group from a second CDP-diacylglycerol to PG. It requires a divalent metal cation cofactor.

## Proteins
Glycerol-3-phosphate acyltransferase 1, mitochondrial (Gpam, Q61586); Phosphatidylglycerophosphatase and protein-tyrosine phosphatase 1 (Ptpmt1, Q66GT5); CDP-diacylglycerol--glycerol-3-phosphate 3-phosphatidyltransferase, mitochondrial (Pgs1, Q8BHF7); Phosphatidate cytidylyltransferase 2 (Cds2, Q99L43); 1-acyl-sn-glycerol-3-phosphate acyltransferase epsilon (Agpat5, Q9D1E8); Cardiolipin synthase (CMP-forming) (Crls1, Q80ZM8); Glycerol-3-phosphate dehydrogenase [NAD(+)], cytoplasmic (Gpd1, P13707)

## Metabolites
CDP-DG(16:1(9Z)/18:0); CDP-DG(18:1(9Z)/18:1(11Z)); CL(16:1(9Z)/18:0/18:1(9Z)/18:1(11Z)); Coenzyme A; Cytidine monophosphate; Cytidine triphosphate; Dihydroxyacetone phosphate; Glycerol 3-phosphate; Hydrogen Ion; LPA(16:1(9Z)/0:0); NAD; NADH; PA(16:1(9Z)/18:0); PG(16:1(9Z)/18:0); PGP(16:1(9Z)/18:0); Palmitoleyl-CoA; Phosphate; Pyrophosphate; Stearoyl-CoA; Water

## Steps
1. NADH + Dihydroxyacetone phosphate + Hydrogen Ion => NAD + Glycerol 3-phosphate; enzyme: Glycerol-3-phosphate dehydrogenase [NAD(+)], cytoplasmic (Gpd1)
2. Palmitoleyl-CoA + Glycerol 3-phosphate => Coenzyme A + LPA(16:1(9Z)/0:0); enzyme: Glycerol-3-phosphate acyltransferase 1, mitochondrial (Gpam)
3. Stearoyl-CoA + LPA(16:1(9Z)/0:0) => Coenzyme A + PA(16:1(9Z)/18:0); enzyme: 1-acyl-sn-glycerol-3-phosphate acyltransferase epsilon (Agpat5)
4. Transport: PA(16:1(9Z)/18:0) [Mitochondrial Outer Membrane] => PA(16:1(9Z)/18:0) [Mitochondrial Inner Membrane]
5. PA(16:1(9Z)/18:0) + Cytidine triphosphate => Pyrophosphate + CDP-DG(16:1(9Z)/18:0); enzyme: Phosphatidate cytidylyltransferase 2 (Cds2); EC 2.7.7.41
6. CDP-DG(16:1(9Z)/18:0) + Glycerol 3-phosphate => PGP(16:1(9Z)/18:0) + Cytidine monophosphate; enzyme: CDP-diacylglycerol--glycerol-3-phosphate 3-phosphatidyltransferase, mitochondrial (Pgs1); EC 2.7.8.5
7. PGP(16:1(9Z)/18:0) + Water => PG(16:1(9Z)/18:0) + Phosphate; enzyme: Phosphatidylglycerophosphatase and protein-tyrosine phosphatase 1 (Ptpmt1)
8. CDP-DG(18:1(9Z)/18:1(11Z)) + PG(16:1(9Z)/18:0) => Cytidine monophosphate + CL(16:1(9Z)/18:0/18:1(9Z)/18:1(11Z)); enzyme: Cardiolipin synthase (CMP-forming) (Crls1)

## Linked pathways
Glycolysis via Dihydroxyacetone phosphate